Metabolic pathways - Azorhizobium caulinodans (part 7 of 9)
KEGG pathway azc01100
Organism: Azorhizobium caulinodans (Prokaryotes > Bacteria > Alphaproteobacteria > Azorhizobium)
Derived from the reference map by orthology, which does not show that the pathway is active here.

Further reactions:
- Pyruvate <=> (S)-Lactate. (S)-Lactate + 2 Ferricytochrome c <=> Pyruvate + 2 Ferrocytochrome c + 2 H+ (R00196, EC 1.1.2.3). Catalysed by L-lactate dehydrogenase (cytochrome): AZC_0822, AZC_2267.
- Acetate <=> Acetyl adenylate. ATP + Acetate <=> Diphosphate + Acetyl adenylate (R00316, EC 6.2.1.1). Catalysed by acetyl-CoA synthetase: AZC_0301, AZC_0549, AZC_1809.
- Acetyl adenylate <=> Acetyl-CoA. Acetyl adenylate + CoA <=> AMP + Acetyl-CoA (R00236, EC 6.2.1.1). Catalysed by acetyl-CoA synthetase: AZC_0301, AZC_0549, AZC_1809.
- Acetaldehyde <=> Acetate. Acetaldehyde + NAD+ + H2O <=> Acetate + NADH + H+ (R00710, EC 1.2.1.3). Catalysed by aldehyde dehydrogenase (NAD+): AZC_1789, AZC_2036, AZC_2904.
- Acetaldehyde <=> Acetate. Acetaldehyde + NADP+ + H2O <=> Acetate + NADPH + H+ (R00711, EC 1.2.1.-). Catalysed by aldehyde dehydrogenase: AZC_1917.
- Methylphosphonate <=> alpha-D-Ribose 1-methylphosphonate 5-triphosphate. ATP + Methylphosphonate <=> alpha-D-Ribose 1-methylphosphonate 5-triphosphate + Adenine (R10185, EC 2.7.8.37). Catalysed by alpha-D-ribose 1-methylphosphonate 5-triphosphate synthase subunit PhnL: phnL (AZC_3398); alpha-D-ribose 1-methylphosphonate 5-triphosphate synthase subunit PhnI: AZC_3394; alpha-D-ribose 1-methylphosphonate 5-triphosphate synthase subunit PhnH: phnH (AZC_3393); alpha-D-ribose 1-methylphosphonate 5-triphosphate synthase subunit PhnG: phnG (AZC_3392).
- alpha-D-Ribose 1-methylphosphonate 5-triphosphate <=> alpha-D-Ribose 1-methylphosphonate 5-phosphate. alpha-D-Ribose 1-methylphosphonate 5-triphosphate + H2O <=> alpha-D-Ribose 1-methylphosphonate 5-phosphate + Diphosphate (R10186, EC 3.6.1.63). Catalysed by alpha-D-ribose 1-methylphosphonate 5-triphosphate diphosphatase: AZC_0703, AZC_3399.
- alpha-D-Ribose 1-methylphosphonate 5-phosphate <=> alpha-D-Ribose 1,2-cyclic phosphate 5-phosphate. alpha-D-Ribose 1-methylphosphonate 5-phosphate + S-Adenosyl-L-methionine + Reduced acceptor <=> alpha-D-Ribose 1,2-cyclic phosphate 5-phosphate + Methane + L-Methionine + 5'-Deoxyadenosine + Acceptor (R10204, EC 4.7.1.1). Catalysed by alpha-D-ribose 1-methylphosphonate 5-phosphate C-P lyase: AZC_3395.
- alpha-D-Ribose 1,2-cyclic phosphate 5-phosphate <=> D-Ribose 1,5-bisphosphate. alpha-D-Ribose 1,2-cyclic phosphate 5-phosphate + H2O <=> D-Ribose 1,5-bisphosphate (R10205, EC 3.1.4.55). Catalysed by phosphoribosyl 1,2-cyclic phosphate phosphodiesterase: AZC_2264.
- D-Ribose 1,5-bisphosphate <=> 5-Phospho-alpha-D-ribose 1-diphosphate. D-Ribose 1,5-bisphosphate + ATP <=> 5-Phospho-alpha-D-ribose 1-diphosphate + ADP (R06836, EC 2.7.4.23). Catalysed by ribose 1,5-bisphosphokinase: phnN (AZC_3400).
- Pyruvate <=> (R)-Lactate. (R)-Lactate + 2 Ferricytochrome c <=> Pyruvate + 2 Ferrocytochrome c + 2 H+ (R00197, EC 1.1.2.4). Catalysed by D-lactate dehydrogenase (cytochrome): AZC_1415, AZC_4481.
- Acetyl phosphate <=> Acetate. Acetyl phosphate + H2O <=> Acetate + Orthophosphate (R00317, EC 3.6.1.7). Catalysed by acylphosphatase: AZC_2316.
- Pyruvate <=> Acetyl-CoA. Pyruvate + CoA + NAD+ <=> Acetyl-CoA + CO2 + NADH + H+ (R00209, EC 1.2.1.104). Catalysed by pyruvate dehydrogenase E1 component subunit alpha: pdhA (AZC_1741); pyruvate dehydrogenase E1 component subunit beta: pdhB (AZC_1743); pyruvate dehydrogenase E1 component: AZC_0327; dihydrolipoyl dehydrogenase: lpdA, AZC_4009; pyruvate dehydrogenase E2 component (dihydrolipoyllysine-residue acetyltransferase): pdhC (AZC_1744), AZC_1907.
- Pyruvate <=> L-Cysteine. L-Cysteine + H2O <=> Hydrogen sulfide + Pyruvate + Ammonia (R00782, EC 4.4.1.13). Catalysed by cysteine-S-conjugate beta-lyase: AZC_1584.
- L-Cystine <=> Thiocysteine. L-Cystine + H2O <=> Pyruvate + Ammonia + Thiocysteine (R02408, EC 4.4.1.13). Catalysed by cysteine-S-conjugate beta-lyase: AZC_1584.
- L-Cysteate <=> 3-Sulfopyruvate. L-Cysteate + 2-Oxoglutarate <=> 3-Sulfopyruvate + L-Glutamate (R02433, EC 2.6.1.1). Catalysed by aspartate aminotransferase: AZC_0558, AZC_3132.
- Pyruvate <=> D-Alanine. D-Alanine + 2-Oxoglutarate <=> Pyruvate + D-Glutamate (R01148, EC 2.6.1.21). Catalysed by D-alanine transaminase: AZC_1963.
- D-Alanine <=> D-Alanyl-D-alanine. ATP + 2 D-Alanine <=> ADP + Orthophosphate + D-Alanyl-D-alanine (R01150, EC 6.3.2.4). Catalysed by D-alanine-D-alanine ligase: AZC_4561.
- Pyruvate <=> D-Alanine. D-Amino acid + Pyruvate <=> 2-Oxo acid + D-Alanine (R01344, EC 2.6.1.21). Catalysed by D-alanine transaminase: AZC_1963.
- Pyruvate <=> Mercaptopyruvate. Mercaptopyruvate + Thioredoxin <=> Hydrogen sulfide + Pyruvate + Thioredoxin disulfide (R03105, EC 2.8.1.2). Catalysed by thiosulfate/3-mercaptopyruvate sulfurtransferase: AZC_2826, AZC_3403.
- L-Cysteine <=> D-Cysteine (R00903, EC 5.1.1.10). Catalysed by amino-acid racemase: AZC_0103.
- Pyruvate <=> Acetate. Pyruvate + Ubiquinone + H2O <=> Acetate + Ubiquinol + CO2 (R03145, EC 1.2.5.1). Catalysed by pyruvate dehydrogenase (quinone): AZC_0722, AZC_1355.
- 3-Sulfinylpyruvate <=> 3-Sulfino-L-alanine. 3-Sulfino-L-alanine + 2-Oxoglutarate <=> 3-Sulfinylpyruvate + L-Glutamate (R02619, EC 2.6.1.1). Catalysed by aspartate aminotransferase: AZC_0558, AZC_3132.
- L-Cysteine + [Enzyme]-cysteine <=> [Enzyme]-S-sulfanylcysteine. [Enzyme]-cysteine + L-Cysteine <=> [Enzyme]-S-sulfanylcysteine + L-Alanine (R07460, EC 2.8.1.7). Catalysed by cysteine desulfurase: nifS (AZC_3411), AZC_3616.
- Mercaptopyruvate <=> L-Cysteine. L-Cysteine + 2-Oxoglutarate <=> Mercaptopyruvate + Glutamate (R00896, EC 2.6.1.1). Catalysed by aspartate aminotransferase: AZC_0558, AZC_3132.
- Phosphoenolpyruvate <=> Pyruvate. Nucleoside triphosphate + Pyruvate <=> NDP + Phosphoenolpyruvate (R02320, EC 2.7.1.40). Catalysed by pyruvate kinase: AZC_1405, AZC_3491.
- Glycine + Glyoxylate <=> D-erythro-3-Hydroxyaspartate. D-erythro-3-Hydroxyaspartate <=> Glycine + Glyoxylate (R09718, EC 4.1.3.41). Catalysed by 3-hydroxy-D-aspartate aldolase: AZC_0733.
- Glyoxylate <=> Glycolate. Glycolate + NAD+ <=> Glyoxylate + NADH + H+ (R00717, EC 1.1.1.26). Catalysed by glyoxylate reductase: AZC_0236.
- 2-Oxoglutarate <=> Succinyl-CoA. 2-Oxoglutarate + CoA + NAD+ <=> Succinyl-CoA + CO2 + NADH + H+ (R08549, EC 1.2.1.105). Catalysed by 2-oxoglutarate dehydrogenase E1 component: AZC_4013; dihydrolipoyl dehydrogenase: lpdA, AZC_4009; 2-oxoglutarate dehydrogenase E2 component (dihydrolipoamide succinyltransferase): AZC_4011.
- D-Glutamate <=> D-Glutamine. D-Glutamine + H2O <=> D-Glutamate + Ammonia (R01579, EC 3.5.1.2). Catalysed by glutaminase: AZC_3538; phosphoribosylformylglycinamidine synthase subunit PurQ / glutaminase: AZC_2230.
- L-Glutamine <=> D-Glutamine (R00579, EC 5.1.1.10). Catalysed by amino-acid racemase: AZC_0103.
- (3S)-Citramalyl-CoA <=> (S)-2-Methylmalate. Succinyl-CoA + (S)-2-Methylmalate <=> Succinate + (3S)-Citramalyl-CoA (R03154, EC 2.8.3.22). Catalysed by itaconate CoA-transferase: AZC_1842.
- 5'-Methylthioadenosine <=> 5'-S-Methyl-5'-thioinosine. 5'-Methylthioadenosine + H2O <=> 5'-S-Methyl-5'-thioinosine + Ammonia (R09660, EC 3.5.4.31). Catalysed by 5-methylthioadenosine/S-adenosylhomocysteine deaminase: AZC_1412, AZC_4377.
- Succinate semialdehyde <=> 2,4-Dihydroxyhept-2-enedioate. Succinate semialdehyde + Pyruvate <=> 2,4-Dihydroxyhept-2-enedioate (R01647, EC 4.1.2.52). Catalysed by 4-hydroxy-2-oxoheptanedioate aldolase: AZC_0555.
- 2-Hydroxy-6-oxoocta-2,4,7-trienoate <=> 3-Vinylcatechol. 3-Vinylcatechol + Oxygen <=> 2-Hydroxy-6-oxoocta-2,4,7-trienoate (R05404, EC 1.13.11.2). Catalysed by catechol 2,3-dioxygenase: AZC_1880; catechol 2,3-dioxygenase: AZC_2053.
- 2-Methylpropanoyl-CoA <=> 2-Methylprop-2-enoyl-CoA. 2-Methylpropanoyl-CoA + Acceptor <=> 2-Methylprop-2-enoyl-CoA + Reduced acceptor (R02661, EC 1.3.8.7). Catalysed by acyl-CoA dehydrogenase: AZC_2509, AZC_3187, AZC_4426.
- 2-Methylprop-2-enoyl-CoA <=> (S)-3-Hydroxyisobutyryl-CoA. 2-Methylprop-2-enoyl-CoA + H2O <=> (S)-3-Hydroxyisobutyryl-CoA (R04224, EC 4.2.1.17). Catalysed by enoyl-CoA hydratase: AZC_0802.
- (S)-3-Hydroxyisobutyrate <=> (S)-Methylmalonate semialdehyde. (S)-3-Hydroxyisobutyrate + NAD+ <=> (S)-Methylmalonate semialdehyde + NADH + H+ (R05066, EC 1.1.1.31). Catalysed by 3-hydroxyisobutyrate dehydrogenase: AZC_0577, AZC_2905.
- (S)-Methylmalonate semialdehyde <=> Propanoyl-CoA. (S)-Methylmalonate semialdehyde + CoA + NAD+ <=> Propanoyl-CoA + CO2 + NADH + H+ (R00935, EC 1.2.1.27). Catalysed by malonate-semialdehyde dehydrogenase (acetylating) / methylmalonate-semialdehyde dehydrogenase: AZC_0575, AZC_4119.
- (S)-Methylmalonate semialdehyde <=> Methylmalonate. (S)-Methylmalonate semialdehyde + NAD+ + H2O <=> Methylmalonate + NADH + H+ (R03869, EC 1.2.1.3). Catalysed by aldehyde dehydrogenase (NAD+): AZC_1789, AZC_2036, AZC_2904.
- (S)-Methylmalonate semialdehyde <=> L-3-Aminoisobutanoate. L-Alanine + (S)-Methylmalonate semialdehyde <=> Pyruvate + L-3-Aminoisobutanoate (R04187, EC 2.6.1.18). Catalysed by beta-alanine--pyruvate transaminase: AZC_0729.
- (S)-Methylmalonate semialdehyde <=> L-3-Aminoisobutanoate. L-3-Aminoisobutanoate + 2-Oxoglutarate <=> (S)-Methylmalonate semialdehyde + L-Glutamate (R04188, EC 2.6.1.22). Catalysed by 4-aminobutyrate aminotransferase / (S)-3-amino-2-methylpropionate transaminase / 5-aminovalerate transaminase: AZC_1645, AZC_3990.
- D-Phenylalanine <=> Phenylpyruvate. D-Phenylalanine + H2O + Quinone <=> Phenylpyruvate + Ammonia + Hydroquinone (R01374, EC 1.4.5.1). Catalysed by D-amino-acid dehydrogenase: AZC_0820, AZC_2066.
- D-Phenylalanine <=> Phenylpyruvate. D-Phenylalanine + 2-Oxoglutarate <=> Phenylpyruvate + D-Glutamate (R01582, EC 2.6.1.21). Catalysed by D-alanine transaminase: AZC_1963.
- 2-Phenylacetamide <=> Phenylacetic acid. 2-Phenylacetamide + H2O <=> Phenylacetic acid + Ammonia (R02540, EC 3.5.1.4). Catalysed by amidase: AZC_1973, AZC_2020, AZC_2499, AZC_2578, AZC_3312, AZC_3884, AZC_4430.
- Benzene-1,2,4-triol <=> 2-Maleylacetate. Benzene-1,2,4-triol + Oxygen <=> 2-Maleylacetate (R03891, EC 1.13.11.37). Catalysed by hydroxyquinol 1,2-dioxygenase: AZC_1414.
- Benzene-1,2,4-triol <=> 3-Hydroxy-cis,cis-muconate. Benzene-1,2,4-triol + Oxygen <=> 3-Hydroxy-cis,cis-muconate (R04061, EC 1.13.11.37). Catalysed by hydroxyquinol 1,2-dioxygenase: AZC_1414.
- 3-Fumarylpyruvate <=> Fumarate + Pyruvate. 3-Fumarylpyruvate + H2O <=> Fumarate + Pyruvate (R01085, EC 3.7.1.20). Catalysed by fumarylpyruvate hydrolase: AZC_0673.
- L-Phenylalanine <=> 2-Phenylacetamide. L-Phenylalanine + Oxygen <=> 2-Phenylacetamide + CO2 (R00698, EC 1.11.1.21). Catalysed by catalase-peroxidase: AZC_3290.
- L-Phenylalanine <=> Phenethylamine. L-Phenylalanine <=> Phenethylamine + CO2 (R00699, EC 4.1.1.28). Catalysed by aromatic-L-amino-acid/L-tryptophan decarboxylase: AZC_4111.
- (S)-4-Hydroxymandelate <=> 4-Hydroxyphenylglyoxylate. (S)-4-Hydroxymandelate + Oxygen <=> 4-Hydroxyphenylglyoxylate + Hydrogen peroxide (R06633, EC 1.1.3.46). Catalysed by 4-hydroxymandelate oxidase: AZC_1619.
- 4-Hydroxyphenylacetate <=> 3,4-Dihydroxyphenylacetate. 4-Hydroxyphenylacetate + Oxygen + NADH + H+ <=> 3,4-Dihydroxyphenylacetate + NAD+ + H2O (R02698, EC 1.14.14.9). Catalysed by 4-hydroxyphenylacetate 3-monooxygenase: AZC_4189.
- 4-Coumaryl alcohol <=> p-Hydroxyphenyl lignin (R04007, EC 1.11.1.21). Catalysed by catalase-peroxidase: AZC_3290.
- Coniferyl alcohol <=> Guaiacyl lignin (R02596, EC 1.11.1.21). Catalysed by catalase-peroxidase: AZC_3290.
- Sinapyl alcohol <=> Syringyl lignin (R03919, EC 1.11.1.21). Catalysed by catalase-peroxidase: AZC_3290.
- Itaconate <=> Itaconyl-CoA. ATP + Itaconate + CoA <=> ADP + Orthophosphate + Itaconyl-CoA (R02404, EC 6.2.1.5). Catalysed by succinyl-CoA synthetase alpha subunit: AZC_4014; succinyl-CoA synthetase beta subunit: AZC_4015.
- Itaconate <=> Itaconyl-CoA. Succinyl-CoA + Itaconate <=> Succinate + Itaconyl-CoA (R02407, EC 2.8.3.-). Catalysed by itaconate CoA-transferase: AZC_1842.
- GTP <=> GMP. GTP + H2O <=> GMP + Diphosphate (R00426, EC 3.6.1.9). Catalysed by nucleoside triphosphate diphosphatase: mazG.
- GTP <=> Guanosine 3'-diphosphate 5'-triphosphate. ATP + GTP <=> AMP + Guanosine 3'-diphosphate 5'-triphosphate (R00429, EC 2.7.6.5). Catalysed by GTP diphosphokinase / guanosine-3',5'-bis(diphosphate) 3'-diphosphatase: AZC_2000.
- Guanosine 3'-diphosphate 5'-triphosphate <=> Guanosine 3',5'-bis(diphosphate). Guanosine 3'-diphosphate 5'-triphosphate + H2O <=> Guanosine 3',5'-bis(diphosphate) + Orthophosphate (R03409, EC 3.6.1.11, 3.6.1.40). Catalysed by exopolyphosphatase / guanosine-5'-triphosphate,3'-diphosphate pyrophosphatase: AZC_3373, AZC_3665.
- Guanosine 3',5'-bis(diphosphate) <=> GDP. Guanosine 3',5'-bis(diphosphate) + H2O <=> GDP + Diphosphate (R00336, EC 3.1.7.2). Catalysed by GTP diphosphokinase / guanosine-3',5'-bis(diphosphate) 3'-diphosphatase: AZC_2000.
- GDP <=> GTP. GTP + Pyruvate <=> GDP + Phosphoenolpyruvate (R00430, EC 2.7.1.40). Catalysed by pyruvate kinase: AZC_1405, AZC_3491.
- GTP <=> 3',5'-Cyclic GMP. GTP <=> 3',5'-Cyclic GMP + Diphosphate (R00434, EC 4.6.1.1). Catalysed by adenylate cyclase: AZC_3492.
- Guanine <=> GMP. GMP + Diphosphate <=> Guanine + 5-Phospho-alpha-D-ribose 1-diphosphate (R01229, EC 2.4.2.8). Catalysed by hypoxanthine phosphoribosyltransferase: AZC_4610.
- Xanthine <=> Xanthosine 5'-phosphate. Xanthosine 5'-phosphate + Diphosphate <=> Xanthine + 5-Phospho-alpha-D-ribose 1-diphosphate (R02142, EC 2.4.2.8). Catalysed by hypoxanthine phosphoribosyltransferase: AZC_4610.
- Xanthosine 5'-phosphate <=> Xanthosine. Xanthosine 5'-phosphate + H2O <=> Xanthosine + Orthophosphate (R02719, EC 3.1.3.5). Catalysed by 5'/3'-nucleotidase: surE.
- dGTP <=> dGMP. dGTP + H2O <=> dGMP + Diphosphate (R01855, EC 3.6.1.-). Catalysed by XTP/dITP diphosphohydrolase: AZC_4290.
- dGTP <=> Deoxyguanosine. dGTP + H2O <=> Deoxyguanosine + Triphosphate (R01856, EC 3.1.5.1). Catalysed by dGTPase: AZC_2807.
- Deoxyguanosine <=> dGMP. dGMP + H2O <=> Deoxyguanosine + Orthophosphate (R01968, EC 3.1.3.5, 3.1.3.89). Catalysed by 5'/3'-nucleotidase: surE; 5'-nucleotidase: AZC_0397.
- Dihydrofolate <=> Folate. Dihydrofolate + NAD+ <=> Folate + NADH + H+ (R02235, EC 1.5.1.3). Catalysed by dihydrofolate reductase: AZC_4483.
- Folate <=> Tetrahydrofolate. Tetrahydrofolate + 2 NAD+ <=> Folate + 2 NADH + 2 H+ (R00937, EC 1.5.1.3). Catalysed by dihydrofolate reductase: AZC_4483.
- Tetrahydrofolate <=> 10-Formyltetrahydrofolate. 10-Formyltetrahydrofolate + H2O <=> Formate + Tetrahydrofolate (R00944, EC 3.5.1.10). Catalysed by formyltetrahydrofolate deformylase: AZC_1376, AZC_1492.
- Folinic acid <=> 5,10-Methenyltetrahydrofolate. ATP + Folinic acid + H+ <=> ADP + Orthophosphate + 5,10-Methenyltetrahydrofolate (R02301, EC 6.3.3.2). Catalysed by 5-formyltetrahydrofolate cyclo-ligase: AZC_0508.
- Tetrahydrofolate <=> 10-Formyltetrahydrofolate. L-Methionyl-tRNA + 10-Formyltetrahydrofolate <=> Tetrahydrofolate + N-Formylmethionyl-tRNA (R03940, EC 2.1.2.9). Catalysed by methionyl-tRNA formyltransferase: AZC_0797.
- Tetrahydrofolate <=> 5,10-Methenyltetrahydrofolate. 5'-Phosphoribosylglycinamide + 5,10-Methenyltetrahydrofolate + H2O <=> 5'-Phosphoribosyl-N-formylglycinamide + Tetrahydrofolate (R04326, EC 2.1.2.2). Catalysed by phosphoribosylglycinamide formyltransferase 1: AZC_4160.
- Folate <=> Tetrahydrofolate. Tetrahydrofolate + 2 NADP+ <=> Folate + 2 NADPH + 2 H+ (R00940, EC 1.5.1.3). Catalysed by dihydrofolate reductase: AZC_4483.
- Dihydrofolate <=> Folate. Dihydrofolate + NADP+ <=> Folate + NADPH + H+ (R02236, EC 1.5.1.3). Catalysed by dihydrofolate reductase: AZC_4483.
- L-Methionine <=> Methanethiol. O-Acetyl-L-homoserine + Methanethiol <=> L-Methionine + Acetate (R00651, EC 2.5.1.49). Catalysed by O-acetylhomoserine (thiol)-lyase: AZC_2180.
- Thiosulfate <=> Sulfite. Thiosulfate + Cyanide ion <=> Sulfite + Thiocyanate (R01931, EC 2.8.1.1). Catalysed by thiosulfate/3-mercaptopyruvate sulfurtransferase: AZC_2826, AZC_3403.
- Adenosine <=> Adenine. Adenosine + Orthophosphate <=> Adenine + alpha-D-Ribose 1-phosphate (R01561, EC 2.4.2.1). Catalysed by purine-nucleoside/S-methyl-5'-thioadenosine phosphorylase / adenosine deaminase: AZC_3984.
- AMP <=> Adenine. AMP + Diphosphate <=> Adenine + 5-Phospho-alpha-D-ribose 1-diphosphate (R00190, EC 2.4.2.7). Catalysed by adenine phosphoribosyltransferase: AZC_3496.
- ATP <=> AMP. ATP + H2O <=> AMP + Diphosphate (R00087, EC 3.6.1.9). Catalysed by nucleoside triphosphate diphosphatase: mazG.
- ATP <=> 3',5'-Cyclic AMP. ATP <=> 3',5'-Cyclic AMP + Diphosphate (R00089, EC 4.6.1.1). Catalysed by adenylate cyclase: AZC_3492.
- 3',5'-Cyclic AMP <=> AMP. 3',5'-Cyclic AMP + H2O <=> AMP (R00191, EC 3.1.4.53). Catalysed by 3',5'-cyclic-AMP phosphodiesterase: AZC_0786, AZC_4277.
- dATP <=> dADP. dATP + Pyruvate <=> dADP + Phosphoenolpyruvate (R01138, EC 2.7.1.40). Catalysed by pyruvate kinase: AZC_1405, AZC_3491.
- dADP <=> dAMP. ATP + dAMP <=> ADP + dADP (R01547, EC 2.7.4.3). Catalysed by adenylate kinase: AZC_2533.
- dAMP <=> Deoxyadenosine. dAMP + H2O <=> Deoxyadenosine + Orthophosphate (R02088, EC 3.1.3.5, 3.1.3.89). Catalysed by 5'/3'-nucleotidase: surE; 5'-nucleotidase: AZC_0397.
- Deoxyadenosine <=> Deoxyinosine. Deoxyadenosine + H2O <=> Deoxyinosine + Ammonia (R02556, EC 3.5.4.4). Catalysed by adenosine deaminase: AZC_3915.
- Methanesulfonic acid <=> Sulfite. Methanesulfonic acid + Reduced FMN + Oxygen <=> FMN + Sulfite + H2O + Formaldehyde (R10206, EC 1.14.14.34, 1.14.14.5). Catalysed by alkanesulfonate monooxygenase: AZC_2713, AZC_3157.
- Cob(I)yrinate a,c diamide <=> Adenosyl cobyrinate a,c diamide. Cob(I)yrinate a,c diamide + ATP <=> Adenosyl cobyrinate a,c diamide + Triphosphate (R05220, EC 2.5.1.17). Catalysed by cob(I)alamin adenosyltransferase: AZC_0058; cob(I)alamin adenosyltransferase: AZC_2257.
- 1-(5'-Phosphoribosyl)-5-amino-4-imidazolecarboxamide <=> 5-Amino-4-imidazolecarboxyamide. 1-(5'-Phosphoribosyl)-5-amino-4-imidazolecarboxamide + Diphosphate <=> 5-Amino-4-imidazolecarboxyamide + 5-Phospho-alpha-D-ribose 1-diphosphate (R04378, EC 2.4.2.7). Catalysed by adenine phosphoribosyltransferase: AZC_3496.
- IMP <=> Hypoxanthine. IMP + Diphosphate <=> Hypoxanthine + 5-Phospho-alpha-D-ribose 1-diphosphate (R01132, EC 2.4.2.8). Catalysed by hypoxanthine phosphoribosyltransferase: AZC_4610.
- Dimethylallyl diphosphate <=> tRNA containing 6-isopentenyladenosine. Dimethylallyl diphosphate + tRNA adenine <=> Diphosphate + tRNA containing 6-isopentenyladenosine (R01122, EC 2.5.1.75). Catalysed by tRNA dimethylallyltransferase: AZC_2575.
- D-Fructose 1-phosphate <=> Glycerone phosphate. D-Fructose 1-phosphate <=> Glycerone phosphate + D-Glyceraldehyde (R02568, EC 4.1.2.13). Catalysed by fructose-bisphosphate aldolase, class I: AZC_0501.
- D-Mannose <=> D-Mannose 6-phosphate. Protein N(pi)-phospho-L-histidine + D-Mannose <=> Protein histidine + D-Mannose 6-phosphate (R02630, EC 2.7.1.191). Catalysed by mannose PTS system EIIA component: AZC_4068.
- beta-D-Glucose <=> beta-D-Glucose 6-phosphate. ATP + beta-D-Glucose <=> ADP + beta-D-Glucose 6-phosphate (R01600, EC 2.7.1.2). Catalysed by glucokinase: AZC_4599.
- CTP <=> CMP. CTP + H2O <=> CMP + Diphosphate (R00515, EC 3.6.1.9, 3.6.1.-). Catalysed by nucleoside triphosphate diphosphatase: mazG; nucleoside triphosphate pyrophosphatase: AZC_0002, AZC_3145.
- CMP <=> Cytidine. CMP + H2O <=> Cytidine + Orthophosphate (R00511, EC 3.1.3.5). Catalysed by 5'/3'-nucleotidase: surE.
- CDP <=> CMP. ATP + CMP <=> ADP + CDP (R00512, EC 2.7.4.25). Catalysed by CMP/dCMP kinase: AZC_3932.
- dCTP <=> dUTP. dCTP + H2O <=> dUTP + Ammonia (R02325, EC 3.5.4.13). Catalysed by dCTP deaminase: AZC_4020.
- dUDP <=> dUMP. ATP + dUMP <=> ADP + dUDP (R02098, EC 2.7.4.9). Catalysed by dTMP kinase: AZC_2173.
- L-Lysine <=> (3S)-3,6-Diaminohexanoate (R00461, EC 5.4.3.2). Catalysed by lysine 2,3-aminomutase: AZC_2928.
- (S)-5-Amino-3-oxohexanoic acid <=> L-3-Aminobutyryl-CoA. (S)-5-Amino-3-oxohexanoic acid + Acetyl-CoA <=> L-3-Aminobutyryl-CoA + Acetoacetate (R10564, EC 2.3.1.247). Catalysed by 3-keto-5-aminohexanoate cleavage enzyme: AZC_2881.
- D-Lysine <=> 6-Amino-2-oxohexanoate. D-Lysine + 2-Oxo acid <=> 6-Amino-2-oxohexanoate + D-Amino acid (R02851, EC 2.6.1.21). Catalysed by D-alanine transaminase: AZC_1963.
- L-Serine <=> D-Serine (R00589, EC 5.1.1.10). Catalysed by amino-acid racemase: AZC_0103.
- L-Serine <=> Dehydroalanine. L-Serine <=> Dehydroalanine + H2O (R00590, EC 4.3.1.17). Catalysed by L-serine dehydratase: AZC_3050, AZC_3876.
- L-Serine <=> 5,10-Methylenetetrahydromethanopterin. L-Serine + 5,6,7,8-Tetrahydromethanopterin <=> 5,10-Methylenetetrahydromethanopterin + Glycine + H2O (R09099, EC 2.1.2.1). Catalysed by glycine hydroxymethyltransferase: AZC_1261, AZC_3051.
- D-Glycerate <=> 2-Hydroxy-3-oxopropanoate. D-Glycerate + NAD+ <=> 2-Hydroxy-3-oxopropanoate + NADH + H+ (R01745, EC 1.1.1.60). Catalysed by 2-hydroxy-3-oxopropionate reductase: AZC_1892, AZC_2610, AZC_3490.
- D-Glycerate <=> 2-Hydroxy-3-oxopropanoate. D-Glycerate + NADP+ <=> 2-Hydroxy-3-oxopropanoate + NADPH + H+ (R01747, EC 1.1.1.60). Catalysed by 2-hydroxy-3-oxopropionate reductase: AZC_1892, AZC_2610, AZC_3490.
- N-Acetyl-D-glucosamine <=> N-Acetyl-alpha-D-glucosamine 1-phosphate. N-Acetyl-D-glucosamine + ATP <=> N-Acetyl-alpha-D-glucosamine 1-phosphate + ADP (R08968, EC 2.7.1.162, 2.7.1.-). Catalysed by N-acetylmuramate 1-kinase: AZC_0711.
- Chitobiose <=> N-Acetyl-D-glucosamine. Chitobiose + H2O <=> 2 N-Acetyl-D-glucosamine (R00022, EC 3.2.1.52). Catalysed by beta-N-acetylhexosaminidase: AZC_1732.
- Uroporphyrinogen I <=> Coproporphyrinogen I. Uroporphyrinogen I <=> Coproporphyrinogen I + 4 CO2 (R04972, EC 4.1.1.37). Catalysed by uroporphyrinogen decarboxylase: hemE.
- Heme <=> Heme O. Heme + H2O + trans,trans-Farnesyl diphosphate <=> Heme O + Diphosphate (R07411, EC 2.5.1.141). Catalysed by heme o synthase: AZC_2958.
- Heme O <=> Heme A. Heme O + H2O + 2 Acceptor <=> Heme A + 2 Reduced acceptor (R07412, EC 1.17.99.9). Catalysed by heme a synthase: AZC_2184.
- Hydroxyproline <=> L-1-Pyrroline-3-hydroxy-5-carboxylate. Hydroxyproline + NAD+ <=> L-1-Pyrroline-3-hydroxy-5-carboxylate + NADH + H+ (R03291, EC 1.5.1.2). Catalysed by pyrroline-5-carboxylate reductase: AZC_3979.
- Hydroxyproline <=> L-1-Pyrroline-3-hydroxy-5-carboxylate. Hydroxyproline + NADP+ <=> L-1-Pyrroline-3-hydroxy-5-carboxylate + NADPH + H+ (R03293, EC 1.5.1.2). Catalysed by pyrroline-5-carboxylate reductase: AZC_3979.
- alpha-D-Ribose 1-phosphate <=> D-Ribose 5-phosphate (R01057, EC 5.4.2.2). Catalysed by phosphomannomutase / phosphoglucomutase: AZC_0285.
- UMP <=> UTP. UTP + H2O <=> UMP + Diphosphate (R00662, EC 3.6.1.9, 3.6.1.-). Catalysed by nucleoside triphosphate diphosphatase: mazG; nucleoside triphosphate pyrophosphatase: AZC_0002, AZC_3145.
- UMP <=> Uridine. UMP + H2O <=> Uridine + Orthophosphate (R00963, EC 3.1.3.5). Catalysed by 5'/3'-nucleotidase: surE.
- Riboflavin <=> FMN. FMN + H2O <=> Riboflavin + Orthophosphate (R00548, EC 3.1.3.2). Catalysed by 4-phytase / acid phosphatase: AZC_4319; acid phosphatase (class A): AZC_0944.
- Thiamin diphosphate <=> Thiamin triphosphate. Thiamin diphosphate + ADP <=> Thiamin triphosphate + AMP (R11319, EC 2.7.4.3). Catalysed by adenylate kinase: AZC_2533.
- Inositol 1-phosphate <=> myo-Inositol. Inositol 1-phosphate + H2O <=> myo-Inositol + Orthophosphate (R01185, EC 3.1.3.25). Catalysed by myo-inositol-1(or 4)-monophosphatase: AZC_0498, AZC_2379.
- Menaquinone <=> Menaquinol. Menaquinone + H+ + NADH <=> Menaquinol + NAD+ (R02964, EC 1.6.5.2). Catalysed by NAD(P)H dehydrogenase (quinone): AZC_4684; NAD(P)H dehydrogenase (quinone): wrbA (AZC_4089).
- 4-Hydroxybenzoate <=> 3,4-Dihydroxybenzoate. 4-Hydroxybenzoate + Oxygen + NADPH + H+ <=> 3,4-Dihydroxybenzoate + NADP+ + H2O (R01298, EC 1.14.13.2). Catalysed by p-hydroxybenzoate 3-monooxygenase: AZC_1446.
- 2-Polyprenyl-6-methoxyphenol <=> 2-Polyprenyl-6-methoxy-1,4-benzoquinone. 2-Polyprenyl-6-methoxyphenol + Oxygen <=> 2-Polyprenyl-6-methoxy-1,4-benzoquinone + H2O (R08773, EC 1.14.13.-). Catalysed by 2-octaprenyl-6-methoxyphenol hydroxylase: AZC_1998, AZC_4229.
- 2-Polyprenyl-6-methoxy-1,4-benzoquinone <=> 2-Polyprenyl-3-methyl-6-methoxy-1,4-benzoquinone. 2-Polyprenyl-6-methoxy-1,4-benzoquinone + S-Adenosyl-L-methionine <=> 2-Polyprenyl-3-methyl-6-methoxy-1,4-benzoquinone + S-Adenosyl-L-homocysteine (R08774). Catalysed by demethylmenaquinone methyltransferase / 2-methoxy-6-polyprenyl-1,4-benzoquinol methylase: ubiE.
- Links Ubiquinol and Ubiquinone. 2 Ubiquinol + Oxygen + 4 H+ <=> 2 Ubiquinone + 2 H2O + 4 H+ (R11325, EC 7.1.1.7). Catalysed by cytochrome bd ubiquinol oxidase subunit I: cydA (AZC_0584), AZC_1354, AZC_3759; cytochrome bd ubiquinol oxidase subunit II: AZC_0585, AZC_1353, AZC_3760.
- Links Ubiquinol and Ubiquinone. 2 Ubiquinol + Oxygen + 8 H+ <=> 2 Ubiquinone + 2 H2O + 8 H+ (R11335, EC 7.1.1.3). Catalysed by cytochrome o ubiquinol oxidase subunit II: AZC_2098; cytochrome o ubiquinol oxidase subunit I: AZC_2099.
- meso-2,6-Diaminoheptanedioate <=> UDP-N-acetylmuramoyl-L-alanyl-gamma-D-glutamyl-meso-2,6-diaminopimelate. ATP + UDP-N-acetylmuramoyl-L-alanyl-D-glutamate + meso-2,6-Diaminoheptanedioate <=> ADP + Orthophosphate + UDP-N-acetylmuramoyl-L-alanyl-gamma-D-glutamyl-meso-2,6-diaminopimelate (R02788, EC 6.3.2.13). Catalysed by UDP-N-acetylmuramoyl-L-alanyl-D-glutamate--2,6-diaminopimelate ligase: AZC_4543.
- UDP-N-acetylmuramoyl-L-alanyl-gamma-D-glutamyl-meso-2,6-diaminopimelate <=> UDP-N-acetylmuramoyl-L-alanyl-D-glutamyl-6-carboxy-L-lysyl-D-alanyl-D-alanine. ATP + UDP-N-acetylmuramoyl-L-alanyl-gamma-D-glutamyl-meso-2,6-diaminopimelate + D-Alanyl-D-alanine <=> ADP + Orthophosphate + UDP-N-acetylmuramoyl-L-alanyl-D-glutamyl-6-carboxy-L-lysyl-D-alanyl-D-alanine (R04617, EC 6.3.2.10). Catalysed by UDP-N-acetylmuramoyl-tripeptide--D-alanyl-D-alanine ligase: AZC_4542.
- UDP-N-acetylmuramoyl-L-alanyl-D-glutamyl-6-carboxy-L-lysyl-D-alanyl-D-alanine <=> Undecaprenyl-diphospho-N-acetylmuramoyl-L-alanyl-D-glutamyl-meso-2,6-diaminopimeloyl-D-alanyl-D-alanine. UDP-N-acetylmuramoyl-L-alanyl-D-glutamyl-6-carboxy-L-lysyl-D-alanyl-D-alanine + di-trans,poly-cis-Undecaprenyl phosphate <=> UMP + Undecaprenyl-diphospho-N-acetylmuramoyl-L-alanyl-D-glutamyl-meso-2,6-diaminopimeloyl-D-alanyl-D-alanine (R05630, EC 2.7.8.13). Catalysed by phospho-N-acetylmuramoyl-pentapeptide-transferase: AZC_4541.
- Undecaprenyl-diphospho-N-acetylmuramoyl-L-alanyl-D-glutamyl-meso-2,6-diaminopimeloyl-D-alanyl-D-alanine <=> Undecaprenyl-diphospho-N-acetylmuramoyl-(N-acetylglucosamine)-L-alanyl-D-glutamyl-meso-2,6-diaminopimeloyl-D-alanyl-D-alanine. Undecaprenyl-diphospho-N-acetylmuramoyl-L-alanyl-D-glutamyl-meso-2,6-diaminopimeloyl-D-alanyl-D-alanine + UDP-N-acetyl-alpha-D-glucosamine <=> Undecaprenyl-diphospho-N-acetylmuramoyl-(N-acetylglucosamine)-L-alanyl-D-glutamyl-meso-2,6-diaminopimeloyl-D-alanyl-D-alanine + UDP (R05032, EC 2.4.1.227). Catalysed by UDP-N-acetylglucosamine--N-acetylmuramyl-(pentapeptide) pyrophosphoryl-undecaprenol N-acetylglucosamine transferase: murG (AZC_4555).
- UDP-glucose <=> D-Glucose 1-phosphate. UDP-glucose + H2O <=> UMP + D-Glucose 1-phosphate (R00287, EC 3.6.1.9). Catalysed by nucleoside triphosphate diphosphatase: mazG.
- Sucrose <=> D-Glucose + D-Fructose. Sucrose + H2O <=> D-Fructose + D-Glucose (R00801, EC 3.2.1.20). Catalysed by alpha-glucosidase: AZC_4114.
- UDP-glucose <=> alpha,alpha'-Trehalose 6-phosphate. UDP-glucose + alpha-D-Glucose 6-phosphate <=> UDP + alpha,alpha'-Trehalose 6-phosphate (R02737, EC 2.4.1.15). Catalysed by trehalose 6-phosphate synthase: AZC_0482.
